One subsystem of Path2Models BMID000000142753, a genome-scale metabolic model of Bdellovibrio exovorus JSS: 26 reactions and 34 genes.
The model assigns no subsystems; reactions are grouped by the KEGG pathway of their KEGG reaction, so a group may be only a fragment of its pathway. Arrows are two-way because the pipeline did not curate directions.

1. Succinate:CoA ligase (ADP-forming), EC 6.2.1.4, 6.2.1.5
   ADP + phosphate + succinyl-CoA(5-) <-> CoA + succinate(2-) + ATP  (intracellular)
   Genes: A11Q_2511 or A11Q_2512

2. Succinate:(acceptor) oxidoreductase, EC 1.3.5.1, 1.3.99.1
   H(+) + succinate(2-) + FAD <-> H(+) + FADH2 + fumarate(2-)  (intracellular)
   Genes: A11Q_19 or A11Q_20 or A11Q_21

3. (S)-malate hydro-lyase (fumarate-forming), EC 4.2.1.2
   H2O + fumarate(2-) <-> (S)-malate  (intracellular)
   Genes: A11Q_1625

4. (S)-malate:NAD+ oxidoreductase, EC 1.1.1.299, 1.1.1.37, 1.1.1.38
   H(+) + NADH(2-) + oxaloacetate <-> NAD(+) + (S)-malate  (intracellular)
   Genes: A11Q_2510

5. succinyl-CoA:malate CoA-transferase, EC 2.8.3.-
   succinyl-CoA(5-) + (S)-malate <-> (S)-malyl-CoA + succinate(2-)  (intracellular)
   Genes: A11Q_2511 or A11Q_2512

6. (S)-3-Hydroxybutanoyl-CoA:NAD+ oxidoreductase, EC 1.1.1.157, 1.1.1.211, 1.1.1.35
   H(+) + NADH(2-) + acetoacetyl-CoA(4-) <-> (S)-3-hydroxybutanoyl-CoA(4-) + NAD(+)  (intracellular)
   Genes: A11Q_1084 or A11Q_1095

7. (S)-3-Hydroxybutanoyl-CoA hydro-lyase, EC 4.2.1.-, 4.2.1.116, 4.2.1.17, 4.2.1.55
   H2O + crotonoyl-CoA(4-) <-> (S)-3-hydroxybutanoyl-CoA(4-)  (intracellular)
   Genes: A11Q_1084 or A11Q_1096

8. isocitrate hydro-lyase (cis-aconitate-forming), EC 4.2.1.3
   H2O + cis-aconitate(3-) <-> isocitrate(3-)  (intracellular)
   Genes: A11Q_1833 or A11Q_331

9. Isocitrate:NADP+ oxidoreductase (decarboxylating), EC 1.1.1.42
   CO(2) + 2-oxoglutarate + NADPH <-> NADP(+) + isocitrate(3-)  (intracellular)
   Genes: A11Q_474 or A11Q_1653

10. 3-hydroxypropionate:NADP+ oxidoreductase, EC 1.1.1.-, 1.1.1.298
   H(+) + 3-oxopropanoate + NADPH <-> NADP(+) + 3-hydroxypropanoate  (intracellular)
   Genes: A11Q_296

11. 3-oxopropanoate:NADP+ oxidoreductase (CoA-malonylating), EC 1.2.1.-, 1.2.1.18, 1.2.1.75
   H(+) + malonyl-CoA(5-) + NADPH <-> CoA + 3-oxopropanoate + NADP(+)  (intracellular)
   Genes: A11Q_1752

12. 5,10-methylenetetrahydrofolate:NADP+ oxidoreductase, EC 1.5.1.5
   (6R)-5,10-methylenetetrahydrofolate + NADP(+) <-> (6R)-5,10-methenyltetrahydrofolate + NADPH  (intracellular)
   Genes: A11Q_632

13. 5,10-Methenyltetrahydrofolate 5-hydrolase (decyclizing), EC 3.5.4.9, 6.3.4.3
   H2O + (6R)-5,10-methenyltetrahydrofolate <-> H(+) + 10-formyltetrahydrofolate(2-)  (intracellular)
   Genes: A11Q_632

14. citrate hydro-lyase (cis-aconitate-forming), EC 4.2.1.3, 4.2.1.4
   H2O + cis-aconitate(3-) <-> citrate  (intracellular)
   Genes: A11Q_1833 or A11Q_331

15. acetyl-CoA:oxaloacetate C-acetyltransferase [(pro-S)-carboxymethyl-forming, ADP-phosphorylating], EC 2.3.3.8, 4.1.3.6
   CoA + citrate + ATP <-> acetyl-CoA(4-) + oxaloacetate + ADP + phosphate  (intracellular)
   Genes: A11Q_2102 or A11Q_958

16. Acetate:CoA ligase (AMP-forming), EC 6.2.1.1
   diphosphate(3-) + AMP + acetyl-CoA(4-) <-> CoA + acetate + ATP  (intracellular)
   Genes: A11Q_1634

17. Acetyl-CoA:acetyl-CoA C-acetyltransferase, EC 2.3.1.16, 2.3.1.9
   CoA + acetoacetyl-CoA(4-) <-> 2 acetyl-CoA(4-)  (intracellular)
   Genes: A11Q_1274 or A11Q_2327

18. Acetyl-CoA:carbon-dioxide ligase (ADP-forming), EC 6.4.1.2
   H(+) + malonyl-CoA(5-) + ADP + phosphate <-> acetyl-CoA(4-) + ATP + bicarbonate  (intracellular)
   Genes: A11Q_2562

19. Propanoyl-CoA:carbon-dioxide ligase (ADP-forming), EC 6.4.1.3
   H(+) + (S)-methylmalonyl-CoA(5-) + ADP + phosphate <-> ATP + bicarbonate + propionyl-CoA(4-)  (intracellular)
   Genes: A11Q_2561

20. pyruvate:ferredoxin 2-oxidoreductase (CoA-acetylating), EC 1.2.7.-, 1.2.7.1
   H(+) + CO(2) + reduced ferredoxin + acetyl-CoA(4-) <-> CoA + oxidized ferredoxin + pyruvate  (intracellular)
   Genes: A11Q_1817 or A11Q_2216 or A11Q_696 or A11Q_697

21. 2-oxoglutarate:ferredoxin oxidoreductase (decarboxylating), EC 1.2.7.3
   2 H(+) + CO(2) + 2 reduced ferredoxin + succinyl-CoA(5-) <-> CoA + 2 oxidized ferredoxin + 2-oxoglutarate  (intracellular)
   Genes: A11Q_1815 or A11Q_1816 or A11Q_1817 or A11Q_696

22. ATP:pyruvate,phosphate phosphotransferase, EC 2.7.9.1
   pyruvate + ATP + phosphate <-> H(+) + diphosphate(3-) + AMP + phosphoenolpyruvate  (intracellular)
   Genes: A11Q_895

23. phosphate:oxaloacetate carboxy-lyase (adding phosphate;phosphoenolpyruvate-forming), EC 4.1.1.31
   H(+) + oxaloacetate + phosphate <-> CO(2) + H2O + phosphoenolpyruvate  (intracellular)
   Genes: A11Q_1230

24. ATP:pyruvate,water phosphotransferase, EC 2.7.9.2
   H2O + pyruvate + ATP <-> 2 H(+) + AMP + phosphoenolpyruvate + phosphate  (intracellular)
   Genes: A11Q_1271

25. (R)-Methylmalonyl-CoA CoA-carbonylmutase, EC 5.4.99.2
   succinyl-CoA(5-) <-> (R)-methylmalonyl-CoA(5-)  (intracellular)
   Genes: A11Q_1097

26. 3-Hydroxypropionyl-CoA hydro-lyase, EC 4.2.1.116, 4.2.1.17
   H2O + acryloyl-CoA(4-) <-> 3-hydroxypropanoyl-CoA(4-)  (intracellular)
   Genes: A11Q_1084

Genes: A11Q_1634, A11Q_2511, A11Q_2512, A11Q_1625, A11Q_1833, A11Q_331, A11Q_2510, A11Q_1084, A11Q_1095, A11Q_1096, A11Q_1274, A11Q_2327, A11Q_296, A11Q_1097, A11Q_2561, A11Q_474, A11Q_1653, A11Q_1230, A11Q_895, A11Q_2562, A11Q_1752, A11Q_19, A11Q_20, A11Q_21, A11Q_632, A11Q_1817, A11Q_2216, A11Q_696, A11Q_697, A11Q_2102, A11Q_958, A11Q_1271, A11Q_1815, A11Q_1816

Subsystem: Carbon fixation pathways in prokaryotes